Nitrogen cycle - Ammonifex degensii
KEGG pathway adg01310
Organism: Ammonifex degensii (Prokaryotes > Bacteria > Clostridia > Ammonifex)
Derived from the reference map by orthology, which does not show that the pathway is active here.
Class: Pathway map

Reactions
* Nitrite => Ammonia. Ammonia + 2 H2O + 6 Ferricytochrome c <=> Nitrite + 6 Ferrocytochrome c + 6 H+ (R05712, EC 1.7.2.2). Catalysed by nitrite reductase (cytochrome c-552): Nitrite reductase (cytochrome (Adeg_1892); cytochrome c nitrite reductase small subunit: Adeg_1893.
